One subsystem of allOutput (diCenzo-GC/S_meliloti_pSymA_swapping), a genome-scale metabolic model of an organism or community that the file does not name: 38 reactions and 39 genes.
The model file names no subsystems; reactions are grouped by the subsystem or pathway that their identifiers have in BiGG, VMH, KEGG or MetaCyc, so a group may be only a fragment of its pathway.

reaction | equation | compartment | EC | gene rule | PMID
(3R)-3-Hydroxybutanoyl-[acyl-carrier-protein] hydro-lyase | (R)-3-Hydroxybutanoyl-[acyl-carrier protein] <=> H2O + But-2-enoyl-[acyl-carrier protein] | cytosol | 4.2.1.58 | Annotated_BL225C.CDS.8276 or Annotated_BL225C.CDS.10489 | -
Butyryl-[acyl-carrier protein]:malonyl-CoA | NADH + H+ + But-2-enoyl-[acyl-carrier protein] => NAD + Butyryl-ACP | cytosol | 1.3.1.9, 2.3.1.86 | (Annotated_BL225C.CDS.7655 or Annotated_BL225C.CDS.10487) or (Annotated_BL225C.CDS.11282) | -
butyryl-[acyl-carrier protein]:malonyl-[acyl-carrier-protein] | H+ + Malonyl-acyl-carrierprotein- + Butyryl-ACP => CO2 + ACP + 3-Oxohexanoyl-[acp] | cytosol | 2.3.1.179, 2.3.1.180, 2.3.1.41 | (Annotated_BL225C.CDS.7989 and (Annotated_BL225C.CDS.7910 or Annotated_BL225C.CDS.8884 or Annotated_BL225C.CDS.8885)) or Annotated_BL225C.CDS.10488 | -
(3R)-3-Hydroxyhexanoyl-[acyl-carrier-protein]:NADP+ oxidoreductase | NADP + D-3-Hydroxyhexanoyl-[acp] <=> NADPH + H+ + 3-Oxohexanoyl-[acp] | cytosol | 1.1.1.100, 2.3.1.85, 2.3.1.86 | (Annotated_BL225C.CDS.9974 or Annotated_BL225C.CDS.7476 or Annotated_BL225C.CDS.8579 or Annotated_BL225C.CDS.12239 or Annotated_BL225C.CDS.11895 or Annotated_BL225C.CDS.11781 or Annotated_BL225C.CDS.9510 or Annotated_BL225C.CDS.10534 or Annotated_BL225C.CDS.10604 or Annotated_BL225C.CDS.8758 or Annotated_BL225C.CDS.9282 or Annotated_BL225C.CDS.7908 or Annotated_BL225C.CDS.10198 or Annotated_BL225C.CDS.9513 or Annotated_BL225C.CDS.13631 or Annotated_BL225C.CDS.11763 or Annotated_BL225C.CDS.13170 or Annotated_BL225C.CDS.9484 or Annotated_BL225C.CDS.11895 or Annotated_BL225C.CDS.8583 or Annotated_BL225C.CDS.7583) or (Annotated_BL225C.CDS.10952 or Annotated_BL225C.CDS.11645 or Annotated_BL225C.CDS.3958) | -
dodecanoyl-[acyl-carrier-protein]:malonyl-[acyl-carrier-protein] | H+ + Malonyl-acyl-carrierprotein- + Dodecanoyl-ACP <=> CO2 + ACP + 3-oxotetradecanoyl-acp | cytosol | 2.3.1.179, 2.3.1.180, 2.3.1.41 | (Annotated_BL225C.CDS.7989 and (Annotated_BL225C.CDS.7910 or Annotated_BL225C.CDS.8884 or Annotated_BL225C.CDS.8885)) or Annotated_BL225C.CDS.10488 | -
(3R)-3-Hydroxytetradecanoyl-[acyl-carrier-protein]:NADP+ | NADP + HMA <=> NADPH + H+ + 3-oxotetradecanoyl-acp | cytosol | 1.1.1.100, 2.3.1.85, 2.3.1.86 | (Annotated_BL225C.CDS.9974 or Annotated_BL225C.CDS.7476 or Annotated_BL225C.CDS.8579 or Annotated_BL225C.CDS.12239 or Annotated_BL225C.CDS.11895 or Annotated_BL225C.CDS.11781 or Annotated_BL225C.CDS.9510 or Annotated_BL225C.CDS.10534 or Annotated_BL225C.CDS.10604 or Annotated_BL225C.CDS.8758 or Annotated_BL225C.CDS.9282 or Annotated_BL225C.CDS.7908 or Annotated_BL225C.CDS.10198 or Annotated_BL225C.CDS.9513 or Annotated_BL225C.CDS.13631 or Annotated_BL225C.CDS.11763 or Annotated_BL225C.CDS.13170 or Annotated_BL225C.CDS.9484 or Annotated_BL225C.CDS.11895 or Annotated_BL225C.CDS.8583 or Annotated_BL225C.CDS.7583) or (Annotated_BL225C.CDS.10952 or Annotated_BL225C.CDS.11645 or Annotated_BL225C.CDS.3958) | -
Acyl-[acyl-carrier-protein]:malonyl-[acyl-carrier-protein] | H+ + Malonyl-acyl-carrierprotein- + Acetyl-ACP <=> CO2 + ACP + Acetoacetyl-ACP | cytosol | 2.3.1.179, 2.3.1.180, 2.3.1.41 | (Annotated_BL225C.CDS.7989 and (Annotated_BL225C.CDS.7910 or Annotated_BL225C.CDS.8884 or Annotated_BL225C.CDS.8885)) or Annotated_BL225C.CDS.10488 | -
(3R)-3-Hydroxybutanoyl-[acyl-carrier protein]:NADP+ oxidoreductase | NADP + (R)-3-Hydroxybutanoyl-[acyl-carrier protein] <=> NADPH + H+ + Acetoacetyl-ACP | cytosol | 1.1.1.100, 2.3.1.85, 2.3.1.86 | (Annotated_BL225C.CDS.9974 or Annotated_BL225C.CDS.7476 or Annotated_BL225C.CDS.8579 or Annotated_BL225C.CDS.12239 or Annotated_BL225C.CDS.11895 or Annotated_BL225C.CDS.11781 or Annotated_BL225C.CDS.9510 or Annotated_BL225C.CDS.10534 or Annotated_BL225C.CDS.10604 or Annotated_BL225C.CDS.8758 or Annotated_BL225C.CDS.9282 or Annotated_BL225C.CDS.7908 or Annotated_BL225C.CDS.10198 or Annotated_BL225C.CDS.9513 or Annotated_BL225C.CDS.13631 or Annotated_BL225C.CDS.11763 or Annotated_BL225C.CDS.13170 or Annotated_BL225C.CDS.9484 or Annotated_BL225C.CDS.11895 or Annotated_BL225C.CDS.8583 or Annotated_BL225C.CDS.7583) or (Annotated_BL225C.CDS.10952 or Annotated_BL225C.CDS.11645 or Annotated_BL225C.CDS.3958) | -
acetyl-CoA:[acyl-carrier-protein] S-acetyltransferase | Acetyl-CoA + ACP <=> CoA + Acetyl-ACP | cytosol | 2.3.1.179, 2.3.1.180, 2.3.1.38 | (Annotated_BL225C.CDS.7989 and (Annotated_BL225C.CDS.7910 or Annotated_BL225C.CDS.8884 or Annotated_BL225C.CDS.8885)) or Annotated_BL225C.CDS.10488 | -
malonyl-ACP:[acyl-carrier-protein] transferase | Malonyl-CoA + ACP <=> CoA + Malonyl-acyl-carrierprotein- | cytosol | 2.3.1.39, 2.3.1.85, 2.3.1.86 | Annotated_BL225C.CDS.7907 | -
Octanoyl-[acyl-carrier protein]:malonyl-[acyl-carrier-protein] | H+ + Malonyl-acyl-carrierprotein- + Octanoyl-ACP => CO2 + ACP + 3-oxodecanoyl-acp | cytosol | 2.3.1.179, 2.3.1.180, 2.3.1.41 | (Annotated_BL225C.CDS.7989 and (Annotated_BL225C.CDS.7910 or Annotated_BL225C.CDS.8884 or Annotated_BL225C.CDS.8885)) or Annotated_BL225C.CDS.10488 | -
(3R)-3-Hydroxydecanoyl-[acyl-carrier-protein]:NADP+ oxidoreductase | NADP + (R)-3-Hydroxydecanoyl-[acyl-carrier protein] <=> NADPH + H+ + 3-oxodecanoyl-acp | cytosol | 1.1.1.100, 2.3.1.85, 2.3.1.86 | (Annotated_BL225C.CDS.9974 or Annotated_BL225C.CDS.7476 or Annotated_BL225C.CDS.8579 or Annotated_BL225C.CDS.12239 or Annotated_BL225C.CDS.11895 or Annotated_BL225C.CDS.11781 or Annotated_BL225C.CDS.9510 or Annotated_BL225C.CDS.10534 or Annotated_BL225C.CDS.10604 or Annotated_BL225C.CDS.8758 or Annotated_BL225C.CDS.9282 or Annotated_BL225C.CDS.7908 or Annotated_BL225C.CDS.10198 or Annotated_BL225C.CDS.9513 or Annotated_BL225C.CDS.13631 or Annotated_BL225C.CDS.11763 or Annotated_BL225C.CDS.13170 or Annotated_BL225C.CDS.9484 or Annotated_BL225C.CDS.11895 or Annotated_BL225C.CDS.8583 or Annotated_BL225C.CDS.7583) or (Annotated_BL225C.CDS.10952 or Annotated_BL225C.CDS.11645 or Annotated_BL225C.CDS.3958) | -
Tetradecanoyl-[acyl-carrier protein]:malonyl-[acyl-carrier-protein] | H+ + Myristoyl-ACP + Malonyl-acyl-carrierprotein- => CO2 + ACP + 3-oxohexadecanoyl-acp | cytosol | 2.3.1.179, 2.3.1.180, 2.3.1.41 | (Annotated_BL225C.CDS.7989 and (Annotated_BL225C.CDS.7910 or Annotated_BL225C.CDS.8884 or Annotated_BL225C.CDS.8885)) or Annotated_BL225C.CDS.10488 | -
(3R)-3-Hydroxypalmitoyl-[acyl-carrier-protein]:NADP+ oxidoreductase | NADP + R-3-hydroxypalmitoyl-acyl-carrierprotein- <=> NADPH + H+ + 3-oxohexadecanoyl-acp | cytosol | 1.1.1.100, 2.3.1.85, 2.3.1.86 | (Annotated_BL225C.CDS.9974 or Annotated_BL225C.CDS.7476 or Annotated_BL225C.CDS.8579 or Annotated_BL225C.CDS.12239 or Annotated_BL225C.CDS.11895 or Annotated_BL225C.CDS.11781 or Annotated_BL225C.CDS.9510 or Annotated_BL225C.CDS.10534 or Annotated_BL225C.CDS.10604 or Annotated_BL225C.CDS.8758 or Annotated_BL225C.CDS.9282 or Annotated_BL225C.CDS.7908 or Annotated_BL225C.CDS.10198 or Annotated_BL225C.CDS.9513 or Annotated_BL225C.CDS.13631 or Annotated_BL225C.CDS.11763 or Annotated_BL225C.CDS.13170 or Annotated_BL225C.CDS.9484 or Annotated_BL225C.CDS.11895 or Annotated_BL225C.CDS.8583 or Annotated_BL225C.CDS.7583) or (Annotated_BL225C.CDS.10952 or Annotated_BL225C.CDS.11645 or Annotated_BL225C.CDS.3958) | -
Decanoyl-[acyl-carrier protein]:malonyl-[acyl-carrier-protein] | H+ + Malonyl-acyl-carrierprotein- + Decanoyl-ACP => CO2 + ACP + 3-oxododecanoyl-acp | cytosol | 2.3.1.179, 2.3.1.180, 2.3.1.41 | (Annotated_BL225C.CDS.7989 and (Annotated_BL225C.CDS.7910 or Annotated_BL225C.CDS.8884 or Annotated_BL225C.CDS.8885)) or Annotated_BL225C.CDS.10488 | -
(3R)-3-Hydroxydodecanoyl-[acyl-carrier-protein]:NADP+ oxidoreductase | NADP + D-3-Hydroxydodecanoyl-[acp] <=> NADPH + H+ + 3-oxododecanoyl-acp | cytosol | 1.1.1.100, 2.3.1.85, 2.3.1.86 | (Annotated_BL225C.CDS.9974 or Annotated_BL225C.CDS.7476 or Annotated_BL225C.CDS.8579 or Annotated_BL225C.CDS.12239 or Annotated_BL225C.CDS.11895 or Annotated_BL225C.CDS.11781 or Annotated_BL225C.CDS.9510 or Annotated_BL225C.CDS.10534 or Annotated_BL225C.CDS.10604 or Annotated_BL225C.CDS.8758 or Annotated_BL225C.CDS.9282 or Annotated_BL225C.CDS.7908 or Annotated_BL225C.CDS.10198 or Annotated_BL225C.CDS.9513 or Annotated_BL225C.CDS.13631 or Annotated_BL225C.CDS.11763 or Annotated_BL225C.CDS.13170 or Annotated_BL225C.CDS.9484 or Annotated_BL225C.CDS.11895 or Annotated_BL225C.CDS.8583 or Annotated_BL225C.CDS.7583) or (Annotated_BL225C.CDS.10952 or Annotated_BL225C.CDS.11645 or Annotated_BL225C.CDS.3958) | -
hexanoyl-[acyl-carrier protein]:malonyl-[acyl-carrier-protein] | H+ + Malonyl-acyl-carrierprotein- + Hexanoyl-ACP => CO2 + ACP + 3-oxooctanoyl-acp | cytosol | 2.3.1.179, 2.3.1.180, 2.3.1.41 | (Annotated_BL225C.CDS.7989 and (Annotated_BL225C.CDS.7910 or Annotated_BL225C.CDS.8884 or Annotated_BL225C.CDS.8885)) or Annotated_BL225C.CDS.10488 | -
(3R)-3-Hydroxyoctanoyl-[acyl-carrier-protein]:NADP+ oxidoreductase | NADP + (R)-3-Hydroxyoctanoyl-[acyl-carrier protein] <=> NADPH + H+ + 3-oxooctanoyl-acp | cytosol | 1.1.1.100, 2.3.1.85, 2.3.1.86 | (Annotated_BL225C.CDS.9974 or Annotated_BL225C.CDS.7476 or Annotated_BL225C.CDS.8579 or Annotated_BL225C.CDS.12239 or Annotated_BL225C.CDS.11895 or Annotated_BL225C.CDS.11781 or Annotated_BL225C.CDS.9510 or Annotated_BL225C.CDS.10534 or Annotated_BL225C.CDS.10604 or Annotated_BL225C.CDS.8758 or Annotated_BL225C.CDS.9282 or Annotated_BL225C.CDS.7908 or Annotated_BL225C.CDS.10198 or Annotated_BL225C.CDS.9513 or Annotated_BL225C.CDS.13631 or Annotated_BL225C.CDS.11763 or Annotated_BL225C.CDS.13170 or Annotated_BL225C.CDS.9484 or Annotated_BL225C.CDS.11895 or Annotated_BL225C.CDS.8583 or Annotated_BL225C.CDS.7583) or (Annotated_BL225C.CDS.10952 or Annotated_BL225C.CDS.11645 or Annotated_BL225C.CDS.3958) | -
Butyryl-[acyl-carrier protein]:malonyl-CoA | NADPH + H+ + But-2-enoyl-[acyl-carrier protein] => NADP + Butyryl-ACP | cytosol | 1.3.1.10 | Annotated_BL225C.CDS.12904 | -
(3R)-3-Hydroxybutanoyl-[acyl-carrier-protein] hydro-lyase | D-3-Hydroxyhexanoyl-[acp] <=> H2O + (2E)-Hexenoyl-[acp] | cytosol | 2.3.1.85, 2.3.1.86, 4.2.1.58 | Annotated_BL225C.CDS.8276 or Annotated_BL225C.CDS.10489 | -
Hexanoyl-[acyl-carrier protein]:malonyl-CoA | NADH + H+ + (2E)-Hexenoyl-[acp] => NAD + Hexanoyl-ACP | cytosol | 1.3.1.9, 2.3.1.86 | (Annotated_BL225C.CDS.7655 or Annotated_BL225C.CDS.10487) or (Annotated_BL225C.CDS.11282) | -
Hexanoyl-[acyl-carrier protein]:oxoacyl- and enoyl-reducing and | NADPH + H+ + (2E)-Hexenoyl-[acp] => NADP + Hexanoyl-ACP | cytosol | 1.3.1.10, 1.3.1.39, 2.3.1.85 | Annotated_BL225C.CDS.12904 | -
(3R)-3-Hydroxybutanoyl-[acyl-carrier-protein] hydro-lyase | D-3-Hydroxydodecanoyl-[acp] <=> H2O + (2E)-Dodecenoyl-[acp] | cytosol | 2.3.1.85, 2.3.1.86, 4.2.1.58 | Annotated_BL225C.CDS.8276 or Annotated_BL225C.CDS.10489 | -
Dodecanoyl-[acyl-carrier protein]:malonyl-CoA | NADH + H+ + (2E)-Dodecenoyl-[acp] => NAD + Dodecanoyl-ACP | cytosol | 1.3.1.9, 2.3.1.86 | (Annotated_BL225C.CDS.7655 or Annotated_BL225C.CDS.10487) or (Annotated_BL225C.CDS.11282) | -
Dodecanoyl-[acyl-carrier protein]: malonyl-CoA | NADPH + H+ + (2E)-Dodecenoyl-[acp] => NADP + Dodecanoyl-ACP | cytosol | 1.3.1.10, 1.3.1.39, 2.3.1.85 | Annotated_BL225C.CDS.12904 | -
(3R)-3-Hydroxypalmitoyl-[acyl-carrier-protein] hydro-lyase | R-3-hydroxypalmitoyl-acyl-carrierprotein- <=> H2O + (2E)-Hexadecenoyl-[acp] | cytosol | 2.3.1.85, 2.3.1.86, 4.2.1.61 | Annotated_BL225C.CDS.10489 or Annotated_BL225C.CDS.8276 | -
Hexadecanoyl-[acyl-carrier protein]:malonyl-CoA | NADH + H+ + (2E)-Hexadecenoyl-[acp] => NAD + hexadecanoyl-acp | cytosol | 1.3.1.9, 2.3.1.86 | (Annotated_BL225C.CDS.7655 or Annotated_BL225C.CDS.10487) or (Annotated_BL225C.CDS.11282) | -
Hexadecanoyl-[acyl-carrier protein:malonyl-CoA | NADPH + H+ + (2E)-Hexadecenoyl-[acp] => NADP + hexadecanoyl-acp | cytosol | 1.3.1.10, 2.3.1.85 | Annotated_BL225C.CDS.12904 | -
(3R)-3-Hydroxybutanoyl-[acyl-carrier-protein] hydro-lyase | (R)-3-Hydroxydecanoyl-[acyl-carrier protein] <=> H2O + (2E)-Decenoyl-[acp] | cytosol | 2.3.1.85, 2.3.1.86, 4.2.1.58 | Annotated_BL225C.CDS.10489 or Annotated_BL225C.CDS.8276 | -
Decanoyl-[acyl-carrier protein]:malonyl-CoA | NADH + H+ + (2E)-Decenoyl-[acp] => NAD + Decanoyl-ACP | cytosol | 1.3.1.9, 2.3.1.86 | (Annotated_BL225C.CDS.7655 or Annotated_BL225C.CDS.10487) or (Annotated_BL225C.CDS.11282) | -
Decanoyl-[acyl-carrier protein]:malonyl-CoA | NADPH + H+ + (2E)-Decenoyl-[acp] => NADP + Decanoyl-ACP | cytosol | 1.3.1.10, 2.3.1.85 | Annotated_BL225C.CDS.12904 | -
(3R)-3-Hydroxybutanoyl-[acyl-carrier-protein] hydro-lyase | (R)-3-Hydroxyoctanoyl-[acyl-carrier protein] <=> H2O + (2E)-Octenoyl-[acp] | cytosol | 2.3.1.85, 2.3.1.86, 4.2.1.58 | Annotated_BL225C.CDS.10489 or Annotated_BL225C.CDS.8276 | -
Octanoyl-[acyl-carrier protein]:malonyl-CoA | NADH + H+ + (2E)-Octenoyl-[acp] => NAD + Octanoyl-ACP | cytosol | 1.3.1.9, 2.3.1.86 | (Annotated_BL225C.CDS.7655 or Annotated_BL225C.CDS.10487) or (Annotated_BL225C.CDS.11282) | -
Octanoyl-[acyl-carrier protein]:malonyl-CoA | NADPH + H+ + (2E)-Octenoyl-[acp] => NADP + Octanoyl-ACP | cytosol | 1.3.1.10, 1.3.1.39, 2.3.1.85 | Annotated_BL225C.CDS.12904 | -
(3R)-3-Hydroxypalmitoyl-[acyl-carrier-protein] hydro-lyase | HMA <=> H2O + (2E)-Tetradecenoyl-[acp] | cytosol | 2.3.1.85, 2.3.1.86, 4.2.1.59 | Annotated_BL225C.CDS.8276 or Annotated_BL225C.CDS.10489 | -
Tetradecanoyl-[acyl-carrier protein]:malonyl-CoA | NADH + H+ + (2E)-Tetradecenoyl-[acp] => NAD + Myristoyl-ACP | cytosol | 1.3.1.9, 2.3.1.86 | (Annotated_BL225C.CDS.7655 or Annotated_BL225C.CDS.10487) or (Annotated_BL225C.CDS.11282) | -
Tetradecanoyl-[acyl-carrier protein]:malonyl-CoA | NADP + Myristoyl-ACP <=> NADPH + H+ + (2E)-Tetradecenoyl-[acp] | cytosol | 1.3.1.10, 2.3.1.85 | Annotated_BL225C.CDS.12904 | -
Palmitate:CoA ligase (AMP-forming) | CoA + H+ + ATP + Palmitate => PPi + AMP + Palmitoyl-CoA | cytosol | 6.2.1.3 | Annotated_BL225C.CDS.7927 or Annotated_BL225C.CDS.7267 or Annotated_BL225C.CDS.7644 or Annotated_BL225C.CDS.8576 | -

Genes: Annotated_BL225C.CDS.8276, Annotated_BL225C.CDS.10489, Annotated_BL225C.CDS.7927, Annotated_BL225C.CDS.7267, Annotated_BL225C.CDS.7644, Annotated_BL225C.CDS.8576, Annotated_BL225C.CDS.7655, Annotated_BL225C.CDS.10487, Annotated_BL225C.CDS.11282, Annotated_BL225C.CDS.9974, Annotated_BL225C.CDS.7476, Annotated_BL225C.CDS.8579, Annotated_BL225C.CDS.12239, Annotated_BL225C.CDS.11895, Annotated_BL225C.CDS.11781, Annotated_BL225C.CDS.9510, Annotated_BL225C.CDS.10534, Annotated_BL225C.CDS.10604, Annotated_BL225C.CDS.8758, Annotated_BL225C.CDS.9282, Annotated_BL225C.CDS.7908, Annotated_BL225C.CDS.10198, Annotated_BL225C.CDS.9513, Annotated_BL225C.CDS.13631, Annotated_BL225C.CDS.11763, Annotated_BL225C.CDS.13170, Annotated_BL225C.CDS.9484, Annotated_BL225C.CDS.8583, Annotated_BL225C.CDS.7583, Annotated_BL225C.CDS.10952, Annotated_BL225C.CDS.11645, Annotated_BL225C.CDS.3958, Annotated_BL225C.CDS.7989, Annotated_BL225C.CDS.7910, Annotated_BL225C.CDS.8884, Annotated_BL225C.CDS.8885, Annotated_BL225C.CDS.10488, Annotated_BL225C.CDS.12904, Annotated_BL225C.CDS.7907

Subsystem: Fatty acid biosynthesis